One subsystem of AGORA2 Bacillus cereus BAG1X2 3, a genome-scale metabolic model of Bacillus cereus BAG1X2 3, version 2.01: 14 reactions and 26 genes.

1. 2-hydroxyglutarate dehydrogenase, EC 1.1.99.2
   2-Oxoglutarate + proton + Nicotinamide adenine dinucleotide - reduced ⇌ 2-hydroxyglutarate + Nicotinamide adenine dinucleotide  (cytosol)
   Genes: WP_016082326.1

2. Acetyl-CoA:acetoacetyl-CoA transferase, reversible, EC 2.8.3.8
   Acetoacetyl-CoA + Acetate ⇌ Acetoacetate + Acetyl-CoA  (cytosol)
   Genes: ICM_RS08245 and ICM_RS08250

3. (R)-3-Hydroxybutanoate:NAD+ oxidoreductase, EC 1.1.1.30
   (R)-3-hydroxybutyrate + Nicotinamide adenine dinucleotide ⇌ Acetoacetate + proton + Nicotinamide adenine dinucleotide - reduced  (cytosol)
   Genes: ICM_RS16960 or WP_016080416.1

4. acetoin dehydrogenase complex, EC 2.3.1.190
   (R)-Acetoin + Coenzyme A + Nicotinamide adenine dinucleotide ⇌ Acetaldehyde + Acetyl-CoA + proton + Nicotinamide adenine dinucleotide - reduced  (cytosol)
   Genes: ICM_RS10760 and ICM_RS10755 and ICM_RS10750 and ICM_RS10745

5. Acetyl-CoA:butyrate-CoA transferase, reversible, EC 2.8.3.8
   Acetate + Butanoyl-CoA ⇌ Acetyl-CoA + Butyrate  (cytosol)
   Genes: ICM_RS08245 and ICM_RS08250

6. Butyrate kinase, reversible, EC 2.7.2.7
   ATP + Butyrate ⇌ ADP + Butanoyl phosphate  (cytosol)
   Genes: ICM_RS17645 or WP_000115781.1

7. acetolactate decarboxylase, EC 4.1.1.5
   (S)-2-Acetolactate + proton → (R)-Acetoin + Carbon dioxide  (cytosol)
   Genes: ICM_RS01520 or WP_016082704.1

8. R R butanediol dehydrogenase, EC 1.1.1.4
   R R 2 3 Butanediol + Nicotinamide adenine dinucleotide ⇌ (R)-Acetoin + proton + Nicotinamide adenine dinucleotide - reduced  (cytosol)
   Genes: ICM_RS29630 or WP_000645827.1

9. Hydroxymethylglutaryl-CoA lyase, EC 4.1.3.4
   Hydroxymethylglutaryl-CoA → Acetoacetate + Acetyl-CoA  (cytosol)
   Genes: WP_016081565.1 or ICM_RS09350

10. acetoacetyl-CoA reductase reversible
   Acetoacetyl-CoA + proton + Nicotinamide adenine dinucleotide phosphate - reduced → (S)-3-hydroxybutanoyl-CoA(4-) + Nicotinamide adenine dinucleotide phosphate  (cytosol)
   Genes: (WP_016079637.1 or ICM_RS23475) or (WP_016079637.1 or ICM_RS23475)

11. (S,S)-Butane-2,3-diol:NAD+ oxidoreductase, EC 1.1.1.76
   (S,S)-2,3-Butanediol + Nicotinamide adenine dinucleotide ⇌ (S)-Acetoin + proton + Nicotinamide adenine dinucleotide - reduced  (cytosol)
   Genes: ICM_RS29630

12. succinate-semialdehyde dehydrogenase (NADP), reversible, EC 1.2.1.16
   Water + Nicotinamide adenine dinucleotide phosphate + Succinic semialdehyde ⇌ 2 proton + Nicotinamide adenine dinucleotide phosphate - reduced + Succinate  (cytosol)
   Genes: WP_016081755.1

13. acyl-CoA dehydrogenase (butanoyl-CoA), EC 1.3.8.1
   crotonoyl-CoA(4-) + proton + Nicotinamide adenine dinucleotide - reduced ⇌ Butanoyl-CoA + Nicotinamide adenine dinucleotide  (cytosol)
   Genes: ICM_RS08445 or ICM_RS23465 or ICM_RS23470 or ICM_RS21880 or ICM_RS12255

14. acyl-CoA dehydrogenase (butanoyl-CoA)
   Butanoyl-CoA + Flavin adenine dinucleotide oxidized → crotonoyl-CoA(4-) + Flavin adenine dinucleotide reduced  (cytosol)
   Genes: ICM_RS09335

Genes: WP_016082326.1, ICM_RS08245, ICM_RS08250, ICM_RS01520, WP_016082704.1, ICM_RS08445, ICM_RS23465, ICM_RS23470, ICM_RS21880, ICM_RS12255, ICM_RS09335, ICM_RS10760, ICM_RS10755, ICM_RS10750, ICM_RS10745, ICM_RS16960, WP_016080416.1, ICM_RS29630, WP_000645827.1, ICM_RS17645, WP_000115781.1, WP_016081565.1, ICM_RS09350, WP_016079637.1, ICM_RS23475, WP_016081755.1

Subsystem: Butanoate metabolism